Cardiolipin Biosynthesis CL(13:0/i-13:0/15:0/17:0) (SMP0271401)

Organism: Mus musculus
Category: Metabolite Pathway / Metabolic

Description:
Cardiolipin (CL) is an important component of the inner mitochondrial membrane where it constitutes about 20% of the total lipid composition. It is essential for the optimal function of numerous enzymes that are involved in mitochondrial energy metabolism (Wikipedia). Cardiolipin biosynthesis occurs mainly in the mitochondria, but there also exists an alternative synthesis route for CDP-diacylglycerol that takes place in the endoplasmic reticulum. This second route may supplement this pathway. All membrane-localized enzymes are coloured dark green in the image. First, dihydroxyacetone phosphate (or glycerone phosphate) from glycolysis is used by the cytosolic enzyme glycerol-3-phosphate dehydrogenase [NAD(+)] to synthesize sn-glycerol 3-phosphate. Second, the mitochondrial outer membrane enzyme glycerol-3-phosphate acyltransferase esterifies an acyl-group to the sn-1 position of sn-glycerol 3-phosphate to form 1-acyl-sn-glycerol 3-phosphate (lysophosphatidic acid or LPA). Third, the enzyme 1-acyl-sn-glycerol-3-phosphate acyltransferase converts LPA into phosphatidic acid (PA or 1,2-diacyl-sn-glycerol 3-phosphate) by esterifying an acyl-group to the sn-2 position of the glycerol backbone. PA is then transferred to the inner mitochondrial membrane to continue cardiolipin synthesis. Fourth, magnesium-dependent phosphatidate cytidylyltransferase catalyzes the conversion of PA into CDP-diacylglycerol. Fifth, CDP-diacylglycerol--glycerol-3-phosphate 3-phosphatidyltransferase synthesizes phosphatidylglycerophosphate (PGP). Sixth, phosphatidylglycerophosphatase and protein-tyrosine phosphatase dephosphorylates PGP to form phosphatidylglycerol (PG). Last, cardiolipin synthase catalyzes the synthesis of cardiolipin by transferring a phosphatidyl group from a second CDP-diacylglycerol to PG. It requires a divalent metal cation cofactor.

References:
PMID 3027100, PMID 3755721, PMID 3015943, PMID 1721057, PMID 16682971, PMID 16141072